One subsystem of 1496.3130.PATRIC.KEGGprot.bhi (csbl/cdifficile_diet_interactions), a genome-scale metabolic model of an organism or community that the file does not name: 16 reactions and 32 genes.
The model file names no subsystems; reactions are grouped by the subsystem or pathway that their identifiers have in BiGG, VMH, KEGG or MetaCyc, so a group may be only a fragment of its pathway.
Gene identifiers with a prefix, such as str:Sterm_0677, appear to be sequence matches in KEGG and can belong to other species.

- 2-Keto-3-deoxy-6-phosphogluconate ⇌ Pyruvate + Glyceraldehyde3-phosphate in the cytosol. 2-Dehydro-3-Deoxy-D-Gluconate-6-Phosphate D-Glyceraldehyde-3-Phosphate-Lyase (EC 4.1.2.-, 4.1.2.14), encoded by str:Sterm_0677 or cdf:CD630_36260.
- D-Xylulose5-phosphate + alpha-D-Ribose 5-phosphate ⇌ Glyceraldehyde3-phosphate + Sedoheptulose7-phosphate in the cytosol. Transketolase (EC 2.2.1.1), encoded by cdf:CD630_23210 or rfa:A3L23_04943 or apv:Apar_0129 or cdf:CD630_34590 or cdf:CD630_34600 or cdf:CD630_23220.
- D-Xylulose5-phosphate + D-Erythrose4-phosphate ⇌ Glyceraldehyde3-phosphate + 6-O-phosphonato-beta-D-fructofuranose in the cytosol. D-Fructose 6-phosphate:D-glyceraldehyde-3-phosphate glycolaldehyde transferase (EC 2.2.1.1), encoded by cdf:CD630_23210 or rfa:A3L23_04943 or apv:Apar_0129 or cdf:CD630_34590 or cdf:CD630_34600 or cdf:CD630_23220.
- Glyceraldehyde3-phosphate + Sedoheptulose7-phosphate ⇌ D-fructose-6-phosphate + D-Erythrose4-phosphate in the cytosol. Transaldolase (EC 2.2.1.2), encoded by jeh:EJN90_09355 or pbq:C3V37_00130 or cdf:CD630_23290.
- deoxyribose-5-phosphate ⇌ Acetaldehyde + Glyceraldehyde3-phosphate in the cytosol. 2-Deoxy-D-Ribose-5-Phosphate Acetaldehyde-Lyase (D-Glyceraldehyde-3-Phosphate-Forming) (EC 4.1.2.4), encoded by cdf:CD630_15020.
- D-arabino-6-Phospho-hex-3-ulose ⇌ 6-O-phosphonato-beta-D-fructofuranose in the cytosol. D-Arabino-Hex-3-Ulose-6-Phosphate Isomerase (EC 5.3.1.27), encoded by mfv:Mfer_1158 or ast:Asulf_00165.
- D-Ribose + ATP ⇌ ADP + H+ + ribose-5-phosphate in the cytosol. Ribokinase (EC 2.7.1.15), encoded by cdf:CD630_02990 or pvl:AOB99_08105 or mbj:KQ51_01759.
- ribose-5-phosphate ⇌ D-Ribulose5-phosphate in the cytosol. 5-phosphoribose isomerase (EC 5.3.1.6), encoded by cdf:CD630_23200 or hor:Hore_17930 or cdf:CD630_34800.
- D-Ribulose5-phosphate ⇌ D-Xylulose5-phosphate in the cytosol. Erythrose-4-Phosphate Epimerase (EC 5.1.3.1), encoded by cdf:CD630_25750 or cdf:CD630_23190 or ciu:G4D55_19145.
- 6-Phospho-D-gluconate + NADP ⇌ NADPH + CO2 + D-Ribulose5-phosphate in the cytosol. Phosphogluconate Dehydrogenase (Decarboxylating) (EC 1.1.1.351, 1.1.1.44), encoded by mkr:MKOR_00050.
- ATP + ribose-5-phosphate ⇌ AMP + H+ + PRPP in the cytosol. 5-phosphoribose pyrophosphorylase (EC 2.7.6.1), encoded by cdf:CD630_35140.
- Ribose 1-phosphate ⇌ alpha-D-Ribose 5-phosphate in the cytosol. Phosphoglucomutase (EC 5.4.2.2, 5.4.2.7), encoded by cdf:CD630_15770 or cdc:CD196_1083 or salx:SALLE_v1c03860 or cdf:CD630_27800.
- Glycerate + ATP ⇌ 2-Phospho-D-glycerate + ADP + H+ in the cytosol. ATP:(R)-glycerate 2-phosphotransferase (EC 2.7.1.-, 2.7.1.165, 2.7.1.31), encoded by caer:CSV91_07250 or cdc:CD196_2876.
- 2-keto-3-deoxygluconate + ATP ⇌ 2-Dehydro-3-deoxy-D-galactonate 6-phosphate + ADP + H+ in the cytosol. ATP:2-dehydro-3-deoxy-D-gluconate 6-phosphotransferase (EC 2.7.1.45), encoded by cdf:CD630_36400.
- deoxyribose-1-phosphate ⇌ deoxyribose-5-phosphate in the cytosol. 2-Deoxy-D-ribose 1-phosphate 1,5-phosphomutase (EC 5.4.2.7), encoded by cdc:CD196_1083.
- deoxyribose-5-phosphate + ADP + H+ ⇌ Thyminose + ATP in the cytosol. Deoxyribokinase (EC 2.7.1.15), encoded by cdf:CD630_02990 or pvl:AOB99_08105 or mbj:KQ51_01759.

Genes: cdf:CD630_23210, rfa:A3L23_04943, apv:Apar_0129, cdf:CD630_34590, cdf:CD630_34600, cdf:CD630_23220, cdf:CD630_25750, cdf:CD630_23190, ciu:G4D55_19145, str:Sterm_0677, cdf:CD630_36260, cdf:CD630_02990, pvl:AOB99_08105, mbj:KQ51_01759, cdf:CD630_15770, cdc:CD196_1083, salx:SALLE_v1c03860, cdf:CD630_27800, cdf:CD630_23200, hor:Hore_17930, cdf:CD630_34800, caer:CSV91_07250, cdc:CD196_2876, cdf:CD630_36400, jeh:EJN90_09355, pbq:C3V37_00130, cdf:CD630_23290, mkr:MKOR_00050, mfv:Mfer_1158, ast:Asulf_00165, cdf:CD630_15020, cdf:CD630_35140

Subsystem: Pentose phosphate pathway